Propanoate metabolism - Acinetobacter baumannii SDF
KEGG pathway abm00640
Organism: Acinetobacter baumannii SDF (Prokaryotes > Bacteria > other Gammaproteobacteria > Acinetobacter)
Genes are placed on KEGG's reference pathway by orthology. The organism may not use every step.
Class: Metabolism > Carbohydrate metabolism

Methylcitrate cycle (module M00982, complete in this genome)
Step 1: Oxaloacetate + Propanoyl-CoA <=> 2-Methylcitrate. 2-Methylcitrate + CoA <=> Propanoyl-CoA + Oxaloacetate + H2O (R00931, EC 2.3.3.5). Catalysed by 2-methylcitrate synthase: prpC (ABSDF0092).
Step 2: 2-Methylcitrate => 2-Methyl-trans-aconitate. 2-Methylcitrate <=> 2-Methyl-trans-aconitate + H2O (R11263, EC 4.2.1.117). Catalysed by 2-methylcitrate dehydratase (2-methyl-trans-aconitate forming): ABSDF0093.
Step 3: 2-Methyl-trans-aconitate <=> (Z)-But-2-ene-1,2,3-tricarboxylate (R11264, EC 5.3.3.-). Catalysed by 2-methylaconitate isomerase: ABSDF0713.
Step 4: (Z)-But-2-ene-1,2,3-tricarboxylate <=> (2S,3R)-3-Hydroxybutane-1,2,3-tricarboxylate. (2S,3R)-3-Hydroxybutane-1,2,3-tricarboxylate <=> (Z)-But-2-ene-1,2,3-tricarboxylate + H2O (R04425, EC 4.2.1.99). Catalysed by aconitate hydratase 2 / 2-methylisocitrate dehydratase: acnB (ABSDF1610).
Step 5: (2S,3R)-3-Hydroxybutane-1,2,3-tricarboxylate <=> Succinate. (2S,3R)-3-Hydroxybutane-1,2,3-tricarboxylate <=> Pyruvate + Succinate (R00409, EC 4.1.3.30). Catalysed by methylisocitrate lyase: prpB (ABSDF0091).
Step 6: Succinate => Fumarate. Quinone + Succinate <=> Hydroquinone + Fumarate (R02164, EC 1.3.5.1). Catalysed by succinate dehydrogenase flavoprotein subunit: sdhA (ABSDF0773); succinate dehydrogenase iron-sulfur subunit: sdhB (ABSDF0774); succinate dehydrogenase cytochrome b subunit: sdhC (ABSDF0771); succinate dehydrogenase membrane anchor subunit: sdhD (ABSDF0772).
Step 7: Fumarate => (S)-Malate. (S)-Malate <=> Fumarate + H2O (R01082, EC 4.2.1.2). Catalysed by fumarate hydratase, class I: fumA (ABSDF3024).
Step 8: (S)-Malate => Oxaloacetate. (S)-Malate + NAD+ <=> Oxaloacetate + NADH + H+ (R00342, EC 1.1.1.37). Catalysed by malate dehydrogenase: mdh (ABSDF0482).

Further reactions
- Propanoyl-CoA <=> Propenoyl-CoA. Electron-transferring flavoprotein + Propanoyl-CoA <=> Reduced electron-transferring flavoprotein + Propenoyl-CoA (R04432, EC 1.3.8.1). Catalysed by butyryl-CoA dehydrogenase: ABSDF0124.
- Propenoyl-CoA <=> 3-Hydroxypropionyl-CoA. 3-Hydroxypropionyl-CoA <=> Propenoyl-CoA + H2O (R03045, EC 4.2.1.17). Catalysed by 3-hydroxyacyl-CoA dehydrogenase / enoyl-CoA hydratase / 3-hydroxybutyryl-CoA epimerase: ABSDF0590; 3-hydroxyacyl-CoA dehydrogenase / enoyl-CoA hydratase / 3-hydroxybutyryl-CoA epimerase / enoyl-CoA isomerase: fadB (ABSDF3220).
- 3-Oxopropanoate => Acetyl-CoA. 3-Oxopropanoate + CoA + NAD+ <=> Acetyl-CoA + CO2 + NADH + H+ (R00705, EC 1.2.1.18, 1.2.1.27). Catalysed by malonate-semialdehyde dehydrogenase (acetylating) / methylmalonate-semialdehyde dehydrogenase: mmsA (ABSDF0121).
- 3-Oxopropanoate => Acetyl-CoA. 3-Oxopropanoate + CoA + NADP+ <=> Acetyl-CoA + CO2 + NADPH + H+ (R00706, EC 1.2.1.18). Catalysed by malonate-semialdehyde dehydrogenase (acetylating) / methylmalonate-semialdehyde dehydrogenase: mmsA.
- Propanoyl-CoA => (S)-Methylmalonyl-CoA. ATP + Propanoyl-CoA + HCO3- <=> ADP + Orthophosphate + (S)-Methylmalonyl-CoA (R01859, EC 6.4.1.3). Catalysed by acetyl-CoA/propionyl-CoA/long-chain acyl-CoA carboxylase, biotin carboxylase, biotin carboxyl carrier protein: bccA (ABSDF2255).
- Propanoyl-CoA <=> Propionyladenylate. Propionyladenylate + CoA <=> AMP + Propanoyl-CoA (R00926, EC 6.2.1.1). Catalysed by acetyl-CoA synthetase: ABSDF1591, acs (ABSDF3437), ABSDF0123.
- Propionyladenylate <=> Propanoate. ATP + Propanoate <=> Diphosphate + Propionyladenylate (R01354, EC 6.2.1.1). Catalysed by acetyl-CoA synthetase: ABSDF1591, acs, ABSDF0123.
- Enzyme N6-(dihydrolipoyl)lysine => Enzyme N6-(lipoyl)lysine. Enzyme N6-(dihydrolipoyl)lysine + NAD+ <=> Enzyme N6-(lipoyl)lysine + NADH + H+ (R07618, EC 1.8.1.4). Catalysed by dihydrolipoyl dehydrogenase: ABSDF0493, lpd (ABSDF0777).
- beta-Alanine <=> 3-Oxopropanoate. beta-Alanine + 2-Oxoglutarate <=> 3-Oxopropanoate + L-Glutamate (R00908, EC 2.6.1.19). Catalysed by 4-aminobutyrate aminotransferase: gabT (ABSDF3384).
- Acetyl-CoA => Malonyl-CoA. ATP + Acetyl-CoA + HCO3- <=> ADP + Orthophosphate + Malonyl-CoA (R00742, EC 6.4.1.2). Catalysed by acetyl-CoA carboxylase, biotin carboxylase subunit: accC (ABSDF2190); acetyl-CoA carboxylase carboxyl transferase subunit alpha: accA (ABSDF2901); acetyl-CoA carboxylase carboxyl transferase subunit beta: accD (ABSDF0574); acetyl-CoA carboxylase biotin carboxyl carrier protein: accB (ABSDF2189); acetyl-CoA/propionyl-CoA/long-chain acyl-CoA carboxylase, biotin carboxylase, biotin carboxyl carrier protein: bccA.
- (S)-Methylmalonate semialdehyde => Propanoyl-CoA. (S)-Methylmalonate semialdehyde + CoA + NAD+ <=> Propanoyl-CoA + CO2 + NADH + H+ (R00935, EC 1.2.1.27). Catalysed by malonate-semialdehyde dehydrogenase (acetylating) / methylmalonate-semialdehyde dehydrogenase: mmsA.
- Succinate <=> Succinyl-CoA. ATP + Succinate + CoA <=> ADP + Orthophosphate + Succinyl-CoA (R00405, EC 6.2.1.5). Catalysed by succinyl-CoA synthetase alpha subunit: sucD (ABSDF0779); succinyl-CoA synthetase beta subunit: sucC (ABSDF0778).

Modules complete in this genome
- Methylcitrate cycle (M00982)
